One subsystem of iFap484 (opencobra/cobratoolbox), a genome-scale metabolic model of an organism or community that the file does not name: 11 reactions and 12 genes.

1. 3-phosphoshikimate 1-carboxyvinyltransferase, EC 2.5.1.19
   Phosphoenolpyruvate_C3H5O6P + Shikimate 5-phosphate_C7H11O8P <=> Phosphate_H3O4P + 5-O-(1-Carboxyvinyl)-3-phosphoshikimate_C10H13O10P  (cytosol)
   Genes: FAEPRAA2165_00014

2. chorismate synthase, EC 4.2.3.5
   5-O-(1-Carboxyvinyl)-3-phosphoshikimate_C10H13O10P => Phosphate_H3O4P + chorismate_C10H10O6  (cytosol)
   Genes: FAEPRAA2165_00018

3. chorismate mutase, EC 5.4.99.5
   chorismate_C10H10O6 => Prephenate_C10H10O6  (cytosol)
   Genes: FAEPRAA2165_00020 and FAEPRAA2165_02145

4. prephenate dehydrogenase, EC 1.3.1.12
   NAD+_C21H27N7O14P2 + Prephenate_C10H10O6 => CO2_CO2 + NADH_C21H29N7O14P2 + 3-(4-Hydroxyphenyl)pyruvate_C9H8O4  (cytosol)
   Genes: FAEPRAA2165_00013

5. phenylalanine dehydrogenase
   H+ + Ammonium_H3N + NADH_C21H29N7O14P2 + Phenylpyruvate_C9H8O3 => H2O_H2O + NAD+_C21H27N7O14P2 + L-Phenylalanine_C9H11NO2  (cytosol)
   Genes: FAEPRAA2165_00671 and FAEPRAA2165_00486

6. 3-deoxy-D-arabino-heptulosonate 7-phosphate synthetase, EC 2.5.1.54
   H2O_H2O + Phosphoenolpyruvate_C3H5O6P + D-Erythrose 4-phosphate_C4H9O7P => Phosphate_H3O4P + 2-Dehydro-3-deoxy-D-arabino-heptonate 7-phosphate_C7H13O10P  (cytosol)
   Genes: FAEPRAA2165_00015 and FAEPRAA2165_01352

7. 3-dehydroquinate synthase, EC 4.2.3.4
   2-Dehydro-3-deoxy-D-arabino-heptonate 7-phosphate_C7H13O10P => Phosphate_H3O4P + 3-Dehydroquinate_C7H10O6  (cytosol)
   Genes: FAEPRAA2165_00019

8. 3-dehydroquinate dehydratase, irreversible, EC 4.2.1.10
   3-Dehydroquinate_C7H10O6 => H2O_H2O + 3-Dehydroshikimate_C7H8O5  (cytosol)
   Genes: FAEPRAA2165_00016 and FAEPRAA2165_00700

9. tyrosine transaminase, EC 2.6.1.1, 2.6.1.5, 2.6.1.57
   2-Oxoglutarate_C5H6O5 + L-Tyrosine_C9H11NO3 <=> L-Glutamate_C5H9NO4 + 3-(4-Hydroxyphenyl)pyruvate_C9H8O4  (cytosol)
   Genes: FAEPRAA2165_00671 and FAEPRAA2165_00486

10. phenylalanine transaminase
   L-Glutamate_C5H9NO4 + Phenylpyruvate_C9H8O3 => 2-Oxoglutarate_C5H6O5 + L-Phenylalanine_C9H11NO2  (cytosol)
   Genes: FAEPRAA2165_00671 and FAEPRAA2165_00486

11. prephenate dehydratase, EC 4.2.1.51
   H+ + Prephenate_C10H10O6 => H2O_H2O + CO2_CO2 + Phenylpyruvate_C9H8O3  (cytosol)
   Genes: FAEPRAA2165_00020

Subsystem: Tyrosine, Tryptophan, and Phenylalanine